Path2Models BMID000000141535: Glucosinolate biosynthesis
Organism: Sulfolobus islandicus (strain M.14.25 / Kamchatka #1)
3 reactions.
The model assigns no subsystems; reactions are grouped by the KEGG pathway of their KEGG reaction, so a group may be only a fragment of its pathway. Arrows are two-way because the pipeline did not curate directions.

reaction | equation | compartment | EC | gene rule | PMID
MNXR31743_i: L-Isoleucine:2-oxoglutarate aminotransferase | 2-oxoglutarate + L-isoleucine zwitterion <-> (S)-3-methyl-2-oxovalerate + L-glutamate | intracellular | 2.6.1.42, 2.6.1.67 | - | -
MNXR32586_i: L-Valine:2-oxoglutarate aminotransferase | 3-methyl-2-oxobutanoate + L-glutamate <-> L-valine zwitterion + 2-oxoglutarate | intracellular | 2.6.1.42, 2.6.1.6 | - | -
MNXR31792_i: L-Leucine:2-oxoglutarate aminotransferase | 4-methyl-2-oxopentanoate + L-glutamate <-> L-leucine zwitterion + 2-oxoglutarate | intracellular | 2.6.1.42, 2.6.1.6, 2.6.1.67 | - | -